One subsystem of SRR9220767.asm1 (Gibbons-Lab/2021_microbiome_course_data), a genome-scale metabolic model of an organism or community that the file does not name: 5 reactions and 2 genes.
The model file names no subsystems; reactions are grouped by the subsystem or pathway that their identifiers have in BiGG, VMH, KEGG or MetaCyc, so a group may be only a fragment of its pathway.

reaction | equation | compartment | EC | gene rule | PMID
Adenosylcobinamide-phosphate synthase | Adenosyl-cobyric acid + 1-Aminopropan-2-ol + ATP → Adenosyl cobinamide + ADP + H+ + Phosphate | cytosol | 6.3.1.10 | - | -
Hydroxymethylpyrimidine kinase (CTP) | 4-Amino-5-hydroxymethyl-2-methylpyrimidine + CTP → 4-Amino-2-methyl-5-phosphomethylpyrimidine + CDP + H+ | cytosol | - | k141_33_8 | -
Hydroxymethylpyrimidine kinase (UTP) | 4-Amino-5-hydroxymethyl-2-methylpyrimidine + UTP → 4-Amino-2-methyl-5-phosphomethylpyrimidine + H+ + UDP | cytosol | - | k141_33_8 | -
Hydroxymethylpyrimidine kinase (GTP) | 4-Amino-5-hydroxymethyl-2-methylpyrimidine + GTP → 4-Amino-2-methyl-5-phosphomethylpyrimidine + GDP + H+ | cytosol | - | k141_33_8 | -
Phosphopantothenate-cysteine ligase | D-4'-Phosphopantothenate + CTP + L-Cysteine → N-((R)-4-Phosphopantothenoyl)-L-cysteine + CDP + H+ + Phosphate | cytosol | 6.3.2.5 | k141_41_18 | -

Subsystem: Vitamins and Cofactor Biosynthesis